Ubiquinone and other terpenoid-quinone biosynthesis in Acinetobacter baumannii NIPH 201
Subsystem of AGORA2 Acinetobacter baumannii NIPH 201, a genome-scale metabolic model of Acinetobacter baumannii NIPH 201, version 2.01. It holds 20 reactions and 8 genes.

1. oxidoreductase (2OMMBOX), EC 1.14.13.-
   2-Octaprenyl-3-methyl-6-methoxy-1,4-benzoquinone + Nicotinamide adenine dinucleotide phosphate - reduced + O2 -> Water + Nicotinamide adenine dinucleotide phosphate + 2-Octaprenyl-3-methyl-5-hydroxy-6-methoxy-1,4-benzoquinone  (cytosol)
   Genes: 1217630.3.2660_16.peg
   MetaNetX MNXR60025

2. 3-demethylubiquinone-9 3-o-methyltransferase (DMQMT2), EC 2.1.1.64
   S-Adenosyl-L-methionine + 2-Octaprenyl-3-methyl-5-hydroxy-6-methoxy-1,4-benzoquinone <-> S-Adenosyl-L-homocysteine + Ubiquinone-8  (cytosol)
   Genes: 1217630.3.3677_11.peg or 1217630.3.3677_11.peg
   MetaNetX MNXR85363

3. S-adenosylmethione:2-demthylmenaquinone methyltransferase (menaquinone 8) (AMMQT8r)
   2-Demethylmenaquinone 8 + S-Adenosyl-L-methionine <-> S-Adenosyl-L-homocysteine + proton + Menaquinone 8  (cytosol)
   Genes: 1217630.3.3374.peg
   MetaNetX MNXR68360

4. Chorismate pyruvate lyase (CHRPL), EC 4.1.3.40
   chorismate -> 4-hydroxybenzoate + Pyruvate  (cytosol)
   Genes: 1217630.3.1086_1.peg
   MetaNetX MNXR1161

5. Hydroxybenzoate octaprenyltransferase (HBZOPT), EC 2.5.1.39
   4-hydroxybenzoate + all-trans-Octaprenyl diphosphate -> 3-Octaprenyl-4-hydroxybenzoate + Diphosphate  (cytosol)
   Genes: 1217630.3.1087_4.peg
   MetaNetX MNXR55621

6. Octaprenyl-hydroxybenzoate decarboxylase (OPHBDC), EC 4.1.1.-
   3-Octaprenyl-4-hydroxybenzoate + proton -> 2-Octaprenylphenol + Carbon dioxide  (cytosol)
   Genes: 1217630.3.3371_7.peg
   MetaNetX MNXR3978

7. 2-Octaprenylphenol hydroxylase (anaerobic) (OPHHX3)
   2-Octaprenylphenol + 2 ATP + 3 Water + Nicotinamide adenine dinucleotide -> 2-Octaprenyl-6-hydroxyphenol + 2 ADP + 3 proton + Nicotinamide adenine dinucleotide - reduced + 2 hydrogenphosphate  (cytosol)
   MetaNetX MNXR3981

8. 2-octaprenyl-6-hydroxyphenol methylase (OHPHM), EC 2.1.1.222, 2.1.1.64
   2-Octaprenyl-6-hydroxyphenol + S-Adenosyl-L-methionine -> 2-Octaprenyl-6-methoxyphenol + S-Adenosyl-L-homocysteine + proton  (cytosol)
   Genes: 1217630.3.3677_11.peg or 1217630.3.3677_11.peg
   MetaNetX MNXR3953

9. 2-octaprenyl-6-methoxyphenol hydroxylase (2OMPHH), EC 1.14.13.-
   2-Octaprenyl-6-methoxyphenol + O2 -> 2-Octaprenyl-6-methoxy-1,4-benzoquinone + Water  (cytosol)
   Genes: 1217630.3.2661.peg
   MetaNetX MNXR80794

10. 2-octaprenyl-6-methoxyphenol hydroxylase (anaerobic) (OMPHHX3), EC 1.14.13.-
   2-Octaprenyl-6-methoxyphenol + 2 ATP + 3 Water + Nicotinamide adenine dinucleotide -> 2-Octaprenyl-6-methoxy-1,4-benzoquinol + 2 ADP + 3 proton + Nicotinamide adenine dinucleotide - reduced + 2 hydrogenphosphate  (cytosol)

11. 2-Octaprenyl-6-methoxy-benzoquinol methylase (OMBZLM), EC 2.1.1.201
   2-Octaprenyl-6-methoxy-1,4-benzoquinol + S-Adenosyl-L-methionine -> 2-Octaprenyl-3-methyl-6-methoxy- 1,4-benzoquinol + S-Adenosyl-L-homocysteine + proton  (cytosol)
   MetaNetX MNXR69584

12. 2-Octaprenyl-3-methyl-6-methoxy-1,4-benzoquinol hydroxylase (anaerobic) (OMMBLHX3), EC 1.14.13.-
   2-Octaprenyl-3-methyl-6-methoxy- 1,4-benzoquinol + 2 ATP + 3 Water + Nicotinamide adenine dinucleotide -> 2-Octaprenyl-3-methyl-5-hydroxy-6-methoxy-1,4-benzoquinol + 2 ADP + 3 proton + Nicotinamide adenine dinucleotide - reduced + 2 hydrogenphosphate  (cytosol)
   MetaNetX MNXR69587

13. 3-Dimethylubiquinonol 3-methyltransferase (DMQMT), EC 2.1.1.64
   2-Octaprenyl-3-methyl-5-hydroxy-6-methoxy-1,4-benzoquinol + S-Adenosyl-L-methionine -> S-Adenosyl-L-homocysteine + proton + Ubiquinol-8  (cytosol)
   MetaNetX MNXR1632

14. 2 succinyl 6 hydroxy 2 4 cyclohexadiene 1 carboxylate synthase (2S6HCC), EC 4.2.99.20, 2.2.1.9
   2-Oxoglutarate + proton + Isochorismate <-> 2-Succinyl-6-hydroxy-2,4-cyclohexadiene-1-carboxylate + Carbon dioxide + Pyruvate  (cytosol)
   MetaNetX MNXR27537

15. O-succinylbenzoate-CoA synthase (SUCBZS), EC 4.2.1.-
   2-Succinyl-6-hydroxy-2,4-cyclohexadiene-1-carboxylate -> Water + o-Succinylbenzoate  (cytosol)
   MetaNetX MNXR4945

16. o-succinylbenzoate-CoA ligase (SUCBZL), EC 6.2.1.26
   ATP + Coenzyme A + o-Succinylbenzoate -> AMP + Diphosphate + O-Succinylbenzoyl-CoA  (cytosol)
   MetaNetX MNXR4944

17. naphthoate synthase (NPHS), EC 4.1.3.36
   O-Succinylbenzoyl-CoA -> Coenzyme A + 1,4-Dihydroxy-2-naphthoate  (cytosol)
   MetaNetX MNXR3857

18. 1,4-dihydroxy-2-naphthoate octaprenyltransferase (DHNAOT4), EC 2.5.1.74
   1,4-Dihydroxy-2-naphthoate + proton + all-trans-Octaprenyl diphosphate -> 2-Demethylmenaquinol 8 + Carbon dioxide + Diphosphate  (cytosol)
   MetaNetX MNXR55224

19. S-adenosylmethione:2-demthylmenaquinole methyltransferase (menaquinone 8) (AMMQLT8), EC 2.1.1.163
   2-Demethylmenaquinol 8 + S-Adenosyl-L-methionine -> S-Adenosyl-L-homocysteine + proton + Menaquinol 8  (cytosol)
   MetaNetX MNXR710

20. isochorismate synthase (ICHORS), EC 5.4.99.6
   chorismate <-> Isochorismate  (cytosol)
   Genes: F922_RS09800
   MetaNetX MNXR3070